iAF692modified (desmondlun/MOST): Histidine metabolism
Organism: an organism or community that the file does not name
10 reactions.
The model file names no subsystems; reactions are grouped by the subsystem or pathway that their identifiers have in BiGG, VMH, KEGG or MetaCyc, so a group may be only a fragment of its pathway.

1. Imidazole-glycerol-3-phosphate synthase (IG3PS), EC 2.4.2.-, 4.1.3.-, 4.3.2.
   L-Glutamine + 5- 5-phospho-1-deoxyribulos-1-ylamino methylideneamino -1- 5-phosphoribosyl imidazole-4-carboxamide => 5-Amino-1- 5-Phospho-D-ribosyl imidazole-4-carboxamide + D-erythro-1- Imidazol-4-yl glycerol 3-phosphate + L-Glutamate + H+  (cytosol)

2. imidazoleglycerol-phosphate dehydratase (IGPDH), EC 4.2.1.19
   D-erythro-1- Imidazol-4-yl glycerol 3-phosphate => H2O + 3- Imidazol-4-yl -2-oxopropyl phosphate  (cytosol)

3. histidinol-phosphate transaminase (HSTPT), EC 2.6.1.9
   L-Glutamate + 3- Imidazol-4-yl -2-oxopropyl phosphate => 2-Oxoglutarate + L-Histidinol phosphate  (cytosol)

4. _histidinol-phosphatase (HISTP), EC 3.1.3.15
   H2O + L-Histidinol phosphate => L-Histidinol + Phosphate  (cytosol)

5. histidinol dehydrogenase (HISTD), EC 1.1.1.23
   H2O + L-Histidinol + 2 NAD+ => 3 H+ + L-Histidine + 2 NADH  (cytosol)

6. histidine decarboxylase (HISDC), EC 4.1.1.22, 4.1.1.28
   H+ + L-Histidine => CO2 + Histamine  (cytosol)

7. phosphoribosylpyrophosphate synthetase (PRPPS), EC 2.7.6.1
   ATP + alpha-D-Ribose 5-phosphate <=> AMP + H+ + 5-Phospho-alpha-D-ribose 1-diphosphate  (cytosol)

8. ATP phosphoribosyltransferase (ATPPRT), EC 2.4.2.17
   ATP + 5-Phospho-alpha-D-ribose 1-diphosphate => Diphosphate + 1- 5-Phosphoribosyl -ATP  (cytosol)

9. phosphoribosyl-ATP pyrophosphatase (PRATPP), EC 3.6.1.31
   H2O + 1- 5-Phosphoribosyl -ATP => H+ + Diphosphate + 1- 5-Phosphoribosyl -AMP  (cytosol)

10. phosphoribosyl-AMP cyclohydrolase (PRAMPC), EC 3.5.4.19
   H2O + 1- 5-Phosphoribosyl -AMP => 1- 5-Phosphoribosyl -5- 5-phosphoribosylamino methylideneamino imidazole-4-carboxamide  (cytosol)